One subsystem of SRR9275002.asm1 (Gibbons-Lab/2021_microbiome_course_data), a genome-scale metabolic model of an organism or community that the file does not name: 46 reactions and 30 genes.
The model file names no subsystems; reactions are grouped by the subsystem or pathway that their identifiers have in BiGG, VMH, KEGG or MetaCyc, so a group may be only a fragment of its pathway.

1. L arabinitol transport via passive diffusion
   L Arabinitol [extracellular space] <-> L Arabinitol [cytosol]
   MetaNetX MNXR95190

2. 4 aminobutyrate reversible transport in via proton symport
   4-Aminobutanoate [extracellular space] + H+ [extracellular space] -> 4-Aminobutanoate [cytosol] + H+ [cytosol]
   Genes: k141_81_40
   Rhea 28915, 28916; MetaNetX MNXR94994

3. Acetaldehyde reversible transport
   Acetaldehyde [extracellular space] <-> Acetaldehyde [cytosol]
   Genes: none (spontaneous)
   MetaNetX MNXR95212

4. N-acetyl-D-mannosamine transport via PTS
   N-Acetyl-D-mannosamine [extracellular space] + Phosphoenolpyruvate [cytosol] -> N-Acetyl-D-mannosamine 6-phosphate [cytosol] + Pyruvate [cytosol]
   Genes: k141_46_70
   MetaNetX MNXR95275

5. N-acetylneuraminate proton symport
   N-Acetylneuraminate [extracellular space] + H+ [extracellular space] -> N-Acetylneuraminate [cytosol] + H+ [cytosol]
   Genes: k141_74_31
   Rhea 28987, 28988; MetaNetX MNXR95291

6. 2 oxoglutarate reversible transport via symport
   2-Oxoglutarate [extracellular space] + H+ [extracellular space] -> 2-Oxoglutarate [cytosol] + H+ [cytosol]
   Genes: k141_41_118 or k141_77_159
   Rhea 29011, 29012; MetaNetX MNXR95661

7. L alanine reversible transport via proton symport
   L-Alanine [extracellular space] + H+ [extracellular space] -> L-Alanine [cytosol] + H+ [cytosol]
   Genes: k141_74_61
   Rhea 29443, 29444; MetaNetX MNXR95704

8. Alanine-Sodium symporter
   L-Alanine [extracellular space] + Sodium [extracellular space] -> L-Alanine [cytosol] + Sodium [cytosol]
   Genes: k141_47_66 or k141_74_61 or k141_77_175
   Rhea 29283, 29284; MetaNetX MNXR95692

9. L arganine reversible transport via proton symport
   L-Arginine [extracellular space] + H+ [extracellular space] -> L-Arginine [cytosol] + H+ [cytosol]
   Genes: k141_47_66 or k141_81_40
   MetaNetX MNXR95953

10. ARGtiDF
   L-Arginine [extracellular space] <-> L-Arginine [cytosol]
   Genes: k141_47_66 or k141_77_175
   Rhea 32143, 32144; MetaNetX MNXR95951

11. Benzoate transport (diffusion)
   Benzoate [extracellular space] <-> Benzoate [cytosol]
   Genes: none (spontaneous)
   Rhea 32811, 32812; MetaNetX MNXR96370

12. CAATPS
   ATP [cytosol] + 2 Calcium [cytosol] + H2O [cytosol] -> ADP [cytosol] + 2 Calcium [extracellular space] + H+ [extracellular space] + Phosphate [cytosol]
   Genes: k141_29_77
   MetaNetX MNXR96438

13. CO2 transporter via diffusion
   CO2 [extracellular space] <-> CO2 [cytosol]
   Genes: none (spontaneous)
   MetaNetX MNXR96810

14. Deoxyribose transport via ABC system
   ATP [cytosol] + Deoxyribose [extracellular space] + H2O [cytosol] -> ADP [cytosol] + Deoxyribose [cytosol] + H+ [cytosol] + Phosphate [cytosol]
   Genes: k141_41_96 and k141_41_99 and k141_77_42
   MetaNetX MNXR97782

15. Ethanolamine transport via diffusion  extracellular
   Ethanolamine [extracellular space] <-> Ethanolamine [cytosol]
   Rhea 32747, 32748; MetaNetX MNXR97974

16. Iron  II  transport
   Fe2+ [extracellular space] -> Fe2+ [cytosol]
   Genes: k141_44_30 or k141_66_33
   Rhea 28486, 28487; MetaNetX MNXR99505

17. Transport of N-Formimidoyl-L-Glutamate
   N-Formimidoyl-L-glutamate [cytosol] <-> N-Formimidoyl-L-glutamate [extracellular space]

18. Glycoaldehydye reversible transport
   Glycolaldehyde [extracellular space] <-> Glycolaldehyde [cytosol]
   MetaNetX MNXR100061

19. D-glucose transport in via proton symport
   D-Glucose [extracellular space] + H+ [extracellular space] -> D-Glucose [cytosol] + H+ [cytosol]
   Genes: k141_66_144
   MetaNetX MNXR100238

20. Glyceraldehyde facilitated diffusion
   D-Glyceraldehyde [extracellular space] <-> D-Glyceraldehyde [cytosol]
   Genes: k141_46_69
   MetaNetX MNXR100311

21. Glycolate transport via diffusion
   Glycolate [extracellular space] <-> Glycolate [cytosol]
   Rhea 29447, 29448; MetaNetX MNXR100333

22. Glycerol transport via channel
   Glycerol [cytosol] <-> Glycerol [extracellular space]
   Genes: k141_46_69
   Rhea 29675, 29676; MetaNetX MNXR100343

23. Glycine reversible transport via proton symport
   Glycine [extracellular space] + H+ [extracellular space] -> Glycine [cytosol] + H+ [cytosol]
   Genes: k141_74_61
   Rhea 28899, 28900; MetaNetX MNXR100368

24. Guanine reversible transport via proton symport
   Guanine [extracellular space] + H+ [extracellular space] -> Guanine [cytosol] + H+ [cytosol]
   Genes: k141_77_191
   MetaNetX MNXR100466

25. H2O transport via diffusion
   H2O [extracellular space] <-> H2O [cytosol]
   Genes: k141_37_31 or k141_46_69 (can also be spontaneous)
   Rhea 29667, 29668; MetaNetX MNXR98641

26. Hypoxanthine reversible transport via proton symport
   H+ [extracellular space] + Hypoxanthine [extracellular space] -> H+ [cytosol] + Hypoxanthine [cytosol]
   Genes: k141_77_191
   MetaNetX MNXR100748

27. Potassium reversible transport  via proton symport
   H+ [extracellular space] + Potassium [extracellular space] -> H+ [cytosol] + Potassium [cytosol]
   Genes: k141_29_85 or k141_29_86 or (k141_29_85 and k141_29_86)
   Rhea 28490, 28491; MetaNetX MNXR100951

28. L lysine reversible transport via proton symport
   H+ [extracellular space] + L-Lysine [extracellular space] -> H+ [cytosol] + L-Lysine [cytosol]
   Genes: k141_81_40
   Rhea 28911, 28912; MetaNetX MNXR101266

29. LYStiDF
   L-Lysine [extracellular space] <-> L-Lysine [cytosol]
   Genes: k141_47_66 or k141_69_18 or k141_77_175 or k141_81_40
   MetaNetX MNXR101269

30. Maltotetraose transport via ABC system, EC 3.6.3
   ATP [cytosol] + H2O [cytosol] + Maltotetraose [extracellular space] -> ADP [cytosol] + H+ [cytosol] + Maltotetraose [cytosol] + Phosphate [cytosol]
   Genes: k141_77_96
   MetaNetX MNXR101360

31. Maltose transport in via proton symport
   H+ [extracellular space] + Maltose [extracellular space] -> H+ [cytosol] + Maltose [cytosol]
   Genes: k141_74_31
   MetaNetX MNXR101365

32. D mannose transport in via proton symport
   H+ [extracellular space] + D-Mannose [extracellular space] -> H+ [cytosol] + D-Mannose [cytosol]
   Genes: k141_41_21 or k141_74_31 or k141_77_104
   MetaNetX MNXR101403

33. Sodium proton antiporter  HNA is 11
   H+ [extracellular space] + Sodium [cytosol] -> H+ [cytosol] + Sodium [extracellular space]
   Genes: k141_1_2 or k141_3_19
   Rhea 29419, 29420; MetaNetX MNXR101803

34. Nicotinamide acid uptake
   Nicotinamide [extracellular space] <-> Nicotinamide [cytosol]
   MetaNetX MNXR101918

35. Ammonia reversible transport
   Ammonium [extracellular space] <-> Ammonium [cytosol]
   Genes: k141_46_94
   Rhea 28747, 28748; MetaNetX MNXR101950

36. Heme transport
   Protoheme [extracellular space] <-> Protoheme [cytosol]
   MetaNetX MNXR102625

37. Phosphate reversible transport via symport
   H+ [extracellular space] + Phosphate [extracellular space] -> H+ [cytosol] + Phosphate [cytosol]
   Genes: k141_57_28
   Rhea 29939, 29940; MetaNetX MNXR102872

38. L proline reversible transport via proton symport
   H+ [extracellular space] + L-Proline [extracellular space] -> H+ [cytosol] + L-Proline [cytosol]
   Genes: k141_10_31 or k141_41_118 or k141_81_40
   Rhea 28963, 28964; MetaNetX MNXR103211

39. Na+/Proline-L symporter
   Sodium [extracellular space] + L-Proline [extracellular space] -> Sodium [cytosol] + L-Proline [cytosol]
   Genes: k141_10_31
   Rhea 28967, 28968; MetaNetX MNXR103197

40. Spermidine transport in via proton antiport
   H+ [extracellular space] + Spermidine [cytosol] -> H+ [cytosol] + Spermidine [extracellular space]
   Rhea 28735, 28736; MetaNetX MNXR104497

41. Sucrose transport in via proton symport
   H+ [extracellular space] + Sucrose [extracellular space] -> H+ [cytosol] + Sucrose [cytosol]
   Genes: k141_74_31
   MetaNetX MNXR104640

42. Uracil transport via facilated diffusion
   Uracil [extracellular space] <-> Uracil [cytosol]
   Genes: k141_57_22
   Rhea 27318, 27319; MetaNetX MNXR105147

43. Urea transport via facilitate diffusion
   Urea [extracellular space] <-> Urea [cytosol]
   Genes: k141_46_69
   Rhea 32799, 32800; MetaNetX MNXR105156

44. Ornithine transport via diffusion
   Ornithine [extracellular space] <-> Ornithine [cytosol]
   Genes: k141_47_66 or k141_77_175
   MetaNetX MNXR102223

45. Putrescine/ornithine antiporter
   Ornithine [cytosol] + Putrescine [extracellular space] <-> Ornithine [extracellular space] + Putrescine [cytosol]
   Genes: k141_77_175
   Rhea 28827, 28828; MetaNetX MNXR103336

46. Orntithine reversible transport in via proton symport
   H+ [extracellular space] + Ornithine [extracellular space] -> H+ [cytosol] + Ornithine [cytosol]
   Genes: k141_81_40
   MetaNetX MNXR102224

Subsystem: Transport, extracellular